One subsystem of Model Exported from COBRA Toolbox (duartetorreserick/Genome-scale_metabolic_reconstruction), a genome-scale metabolic model of an organism or community that the file does not name: 5 reactions and 13 genes.
The model file names no subsystems; reactions are grouped by the subsystem or pathway that their identifiers have in BiGG, VMH, KEGG or MetaCyc, so a group may be only a fragment of its pathway.

reaction | equation | compartment | EC | gene rule | PMID
UDP diphosphohydrolase | H2O + UDP → H+ + phosphate + UMP | cytosol | 3.6.1.6 | - | -
CDP diphosphohydrolase | H2O + CDP → H+ + phosphate + CMP | cytosol | 3.6.1.6 | G_PHVUL.002G120700 or G_PHVUL.002G084900 or G_PHVUL.006G017211 or G_PHVUL.001G096900 or G_PHVUL.001G100100 or G_PHVUL.001G099900 or G_PHVUL.004G077550 or G_PHVUL.003G279000 or G_PHVUL.003G202500 | -
GTP:uridine 5'-phosphotransferase | GTP + uridine → H+ + UMP + GDP | cytosol | 2.7.1.48 | - | -
UTP:ammonia ligase(ADP-forming) | ATP + ammonium + UTP → 2 H+ + ADP + phosphate + CTP | cytosol | - | G_PHVUL.003G274700 or G_PHVUL.005G044500 or G_PHVUL.011G180900 or G_PHVUL.007G216100 | -
UTP diphosphohydrolase | H2O + UTP → H+ + phosphate + UDP | cytosol | 3.6.1.15 | - | -

Genes: G_PHVUL.002G120700, G_PHVUL.002G084900, G_PHVUL.006G017211, G_PHVUL.001G096900, G_PHVUL.001G100100, G_PHVUL.001G099900, G_PHVUL.004G077550, G_PHVUL.003G279000, G_PHVUL.003G202500, G_PHVUL.003G274700, G_PHVUL.005G044500, G_PHVUL.011G180900, G_PHVUL.007G216100

Subsystem: Pyrimidine metabolism